One subsystem of Path2Models BMID000000141872, a genome-scale metabolic model of Burkholderia sp. YI23: 16 reactions and 33 genes.
The model assigns no subsystems; reactions are grouped by the KEGG pathway of their KEGG reaction, so a group may be only a fragment of its pathway. Arrows are two-way because the pipeline did not curate directions.

1. Biotinyl-5'-AMP:apo-[carboxylase] ligase (AMP-forming), EC 6.3.4.10, 6.3.4.11, 6.3.4.15, 6.3.4.9
   H(+) + AMP + Holo-[carboxylase] <-> biotinyl-5'-AMP + Apo-[carboxylase]  (intracellular)
   Genes: BYI23_A001500

2. biotin:CoA ligase (AMP-forming), EC 6.2.1.11, 6.3.4.10, 6.3.4.11, 6.3.4.15, 6.3.4.9
   H(+) + ATP + biotin <-> diphosphate(3-) + biotinyl-5'-AMP  (intracellular)
   Genes: BYI23_A001500

3. 7,8-Diaminononanoate:carbon-dioxide cyclo-ligase, EC 6.3.3.3
   3 H(+) + dethiobiotin(1-) + ADP + phosphate <-> 7,8-diaminononanoate cation + CO(2) + ATP  (intracellular)
   Genes: BYI23_A000790

4. 6-Carboxyhexanoyl-CoA:L-alanine C-carboxyhexanoyltransferase (decarboxylating), EC 2.3.1.47
   H(+) + L-alanine zwitterion + pimeloyl-CoA(5-) <-> 8-amino-7-oxononanoic acid zwitterion + CoA + CO(2)  (intracellular)
   Genes: BYI23_A000800 or BYI23_C008710

5. S-Adenosyl-L-methionine:8-amino-7-oxononanoate aminotransferase, EC 2.6.1.62
   8-amino-7-oxononanoic acid zwitterion + S-adenosyl-L-methionine <-> 7,8-diaminononanoate cation + S-adenosyl-4-methylthio-2-oxobutanoate  (intracellular)
   Genes: BYI23_A000810

6. RXN-11484.c, EC 2.3.1.47
   8-amino-7-oxononanoic acid zwitterion + CO(2) + holo-[acyl-carrier protein] <-> Pimelyl-[acyl-carrier protein] + L-alanine zwitterion  (intracellular)
   Genes: BYI23_A000800 or BYI23_C008710

7. glutaryl-[acp]-methyl-ester:malonyl-[acyl-carrier protein] C-acyltransferase (decarboxylating), EC 2.3.1.179, 2.3.1.41
   CO(2) + holo-[acyl-carrier protein] + 3-Ketopimeloyl-[acp] methyl ester <-> carboxyacetyl-[acyl-carrier protein] + Glutaryl-[acp] methyl ester  (intracellular)
   Genes: BYI23_D001680 or BYI23_D004450 or BYI23_A019030

8. glutaryl-[acp]-methyl-ester:NADP+ oxidoreductase, EC 1.3.1.10
   H(+) + NADPH + Enoylglutaryl-[acp] methyl ester <-> NADP(+) + Glutaryl-[acp] methyl ester  (intracellular)
   Genes: BYI23_A017160 or BYI23_D002740

9. 3-hydroxyglutaryl-[acp]-methyl-ester:NADP+ oxidoreductase, EC 1.1.1.100
   H(+) + NADPH + 3-Ketoglutaryl-[acp] methyl ester <-> NADP(+) + 3-Hydroxyglutaryl-[acp] methyl ester  (intracellular)
   Genes: BYI23_A008390 or BYI23_A016070 or BYI23_A019050 or BYI23_A020170 or BYI23_B000210 or BYI23_B004390 or BYI23_B004890 or BYI23_B005890 or BYI23_B007570 or BYI23_C002750 or BYI23_C010110 or BYI23_C012390 or BYI23_D000180 or BYI23_D004540 or BYI23_D004990 or BYI23_D005750 or BYI23_D006200 or BYI23_D008610 or BYI23_D008770 or BYI23_D015940

10. 3-hydroxyglutaryl-[acp]-methyl-ester hydro-lyase, EC 4.2.1.59
   H2O + Enoylglutaryl-[acp] methyl ester <-> 3-Hydroxyglutaryl-[acp] methyl ester  (intracellular)
   Genes: BYI23_A010700

11. 3-hydroxypimeloyl-[acp]-methyl-ester:NADP+ oxidoreductase, EC 1.1.1.100
   H(+) + NADPH + 3-Ketopimeloyl-[acp] methyl ester <-> NADP(+) + 3-Hydroxypimeloyl-[acp] methyl ester  (intracellular)
   Genes: BYI23_A008390 or BYI23_A016070 or BYI23_A019050 or BYI23_A020170 or BYI23_B000210 or BYI23_B004390 or BYI23_B004890 or BYI23_B005890 or BYI23_B007570 or BYI23_C002750 or BYI23_C010110 or BYI23_C012390 or BYI23_D000180 or BYI23_D004540 or BYI23_D004990 or BYI23_D005750 or BYI23_D006200 or BYI23_D008610 or BYI23_D008770 or BYI23_D015940

12. 3-hydroxypimeloyl-[acp]-methyl-ester hydro-lyase, EC 4.2.1.59
   H2O + Enoylpimeloyl-[acp] methyl ester <-> 3-Hydroxypimeloyl-[acp] methyl ester  (intracellular)
   Genes: BYI23_A010700

13. pimelyl-[acyl-carrier protein]-methyl-ester:NADP+ oxidoreductase, EC 1.3.1.10
   H(+) + NADPH + Enoylpimeloyl-[acp] methyl ester <-> Pimelyl-[acyl-carrier protein] methyl ester + NADP(+)  (intracellular)
   Genes: BYI23_A017160 or BYI23_D002740

14. S-adenosyl-L-methionine:malonyl-CoA O-methyltransferase, EC 2.1.1.197
   H(+) + S-adenosyl-L-homocysteine + Malonyl-[acp] methyl ester <-> S-adenosyl-L-methionine + carboxyacetyl-[acyl-carrier protein]  (intracellular)
   Genes: BYI23_A002120

15. dethiobiotin:sulfur sulfurtransferase, EC 2.8.1.6
   2 H(+) + dethiobiotin(1-) + 2 S-adenosyl-L-methionine + 2 e(-) + a sulfur acceptor <-> biotin + 2 5'-deoxyadenosine + 2 L-methionine zwitterion  (intracellular)
   Genes: BYI23_A000780

16. malonyl-[acyl-carrier protein]-methyl-ester:malonyl-[acyl-carrier protein] C-acyltransferase, EC 2.3.1.179, 2.3.1.41
   CO(2) + holo-[acyl-carrier protein] + 3-Ketoglutaryl-[acp] methyl ester <-> carboxyacetyl-[acyl-carrier protein] + Malonyl-[acp] methyl ester  (intracellular)
   Genes: BYI23_D001680 or BYI23_D004450 or BYI23_A019030

Genes: BYI23_A001500, BYI23_A000780, BYI23_A000790, BYI23_A000810, BYI23_A000800, BYI23_C008710, BYI23_A002120, BYI23_A008390, BYI23_A016070, BYI23_A019050, BYI23_A020170, BYI23_B000210, BYI23_B004390, BYI23_B004890, BYI23_B005890, BYI23_B007570, BYI23_C002750, BYI23_C010110, BYI23_C012390, BYI23_D000180, BYI23_D004540, BYI23_D004990, BYI23_D005750, BYI23_D006200, BYI23_D008610, BYI23_D008770, BYI23_D015940, BYI23_A010700, BYI23_A017160, BYI23_D002740, BYI23_D001680, BYI23_D004450, BYI23_A019030

Subsystem: Biotin metabolism